# De Novo Triacylglycerol Biosynthesis TG(a-25:0/17:0/i-17:0) (SMP0103465, PW104505)

Organism: Mus musculus
Category: Metabolic

## Summary
A triglyceride (TG, triacylglycerol, TAG, or triacylglyceride) is an ester derived from glycerol and three fatty acids. Triglycerides are the main constituents of body fat in humans and other animals, as well as vegetable fat. They are also present in the blood to enable the bidirectional transference of adipose fat and blood glucose from the liver, and are a major component of human skin oils (Wikipedia). De novo biosynthesis of triglycerides is also known as the phosphatidic acid pathway, and it is mainly associated with the liver and adipose tissue. All membrane-localized enzymes are coloured dark green in the image. First, dihydroxyacetone phosphate (or glycerone phosphate) from glycolysis is used by the cytosolic enzyme glycerol-3-phosphate dehydrogenase [NAD(+)] to synthesize sn-glycerol 3-phosphate. Second, the mitochondrial outer membrane enzyme glycerol-3-phosphate acyltransferase esterifies an acyl-group to the sn-1 position of sn-glycerol 3-phosphate to form 1-acyl-sn-glycerol 3-phosphate (lysophosphatidic acid or LPA). The next three steps are localized to the endoplasmic reticulum membrane. The enzyme 1-acyl-sn-glycerol-3-phosphate acyltransferase converts LPA into phosphatidic acid (1,2-diacyl-sn-glycerol 3-phosphate) by esterifying an acyl-group to the sn-2 position of the glycerol backbone. Next, magnesium-dependent phosphatidate phosphatase catalyzes the conversion of phosphatidic acid into diacylglycerol. Last, the enzyme diacylglycerol O-acyltransferase synthesizes triacylglycerol from diacylglycerol and a fatty acyl-CoA.

## Reactions
1. NADH + Dihydroxyacetone phosphate + Hydrogen Ion => NAD + Glycerol 3-phosphate; enzyme: Glycerol-3-phosphate dehydrogenase [NAD(+)], cytoplasmic (Gpd1)
2. Anteisopentacosanoyl-CoA + Glycerol 3-phosphate => Coenzyme A + LPA(a-25:0/0:0); enzyme: Glycerol-3-phosphate acyltransferase 1, mitochondrial (Gpam)
3. Transport: LPA(a-25:0/0:0) [Mitochondrial Outer Membrane] => LPA(a-25:0/0:0) [Endoplasmic Reticulum Membrane]
4. LPA(a-25:0/0:0) + Heptadecanoyl-CoA => Coenzyme A + PA(a-25:0/17:0); enzyme: 1-acyl-sn-glycerol-3-phosphate acyltransferase beta (Agpat2)
5. Water + PA(a-25:0/17:0) => DG(a-25:0/17:0/0:0) + Phosphate; enzyme: Phosphatidate phosphatase LPIN1 (Lpin1)
6. DG(a-25:0/17:0/0:0) + Isoheptadecanoyl-CoA => TG(a-25:0/17:0/i-17:0) + Coenzyme A; enzyme: Diacylglycerol O-acyltransferase 1 (Dgat1)

## Linked pathways
Glycolysis via Dihydroxyacetone phosphate

## Proteins
Diacylglycerol O-acyltransferase 1 (Dgat1, Q9Z2A7); Glycerol-3-phosphate acyltransferase 1, mitochondrial (Gpam, Q61586); Phosphatidate phosphatase LPIN1 (Lpin1, Q91ZP3); 1-acyl-sn-glycerol-3-phosphate acyltransferase beta (Agpat2, Q8K3K7); Glycerol-3-phosphate dehydrogenase [NAD(+)], cytoplasmic (Gpd1, P13707)

## Metabolites
Anteisopentacosanoyl-CoA; Coenzyme A; DG(a-25:0/17:0/0:0); Dihydroxyacetone phosphate; Glycerol 3-phosphate; Heptadecanoyl-CoA; Hydrogen Ion; Isoheptadecanoyl-CoA; LPA(a-25:0/0:0); NAD; NADH; PA(a-25:0/17:0); Phosphate; TG(a-25:0/17:0/i-17:0); Water